SRR9205982.asm1 (Gibbons-Lab/2021_microbiome_course_data): NAD Metabolism
Organism: an organism or community that the file does not name
7 reactions and 6 genes.
The model file names no subsystems; reactions are grouped by the subsystem or pathway that their identifiers have in BiGG, VMH, KEGG or MetaCyc, so a group may be only a fragment of its pathway.

1. Deamino-NAD+ nucleotidohydrolase, EC 3.6.1.22, 3.6.1.9
   Deamino-NAD+ + H2O → AMP + 2 H+ + Nicotinate D-ribonucleotide  (cytosol)
   Genes: k141_74_3

2. 5'-nucleotidase, EC 3.1.3.-, 3.1.3.5
   H2O + Nicotinate D-ribonucleotide → Nicotinate D-ribonucleoside + Phosphate  (cytosol)
   Genes: k141_79_63

3. Nicotinate-mononucleotide adenylyltransferase, EC 6.3.5.1
   ATP + Deamino-NAD+ + L-Glutamine + H2O → AMP + L-Glutamate + H+ + NAD+ + Diphosphate  (cytosol)
   Genes: k141_26_44 or k141_40_3

4. Nicotinamide ribonucleotide phosphohydrolase, EC 3.1.3.-, 3.1.3.5
   H2O + NMN → Phosphate + N Ribosylnicotinamide  (cytosol)
   Genes: k141_79_63

5. Purine nucleoside phosphorylase, EC 2.4.2.1
   Phosphate + N Ribosylnicotinamide ⇌ H+ + Nicotinamide + Alpha-D-Ribose 1-phosphate  (cytosol)
   Genes: k141_101_23 or k141_45_24

6. NMN synthetase, EC 2.4.2.12
   H+ + Nicotinamide + 5-Phospho-alpha-D-ribose 1-diphosphate → NMN + Diphosphate  (cytosol)

7. Nucleotide phosphatase, EC 2.4.2.1
   H+ + Nicotinate + Alpha-D-Ribose 1-phosphate → Nicotinate D-ribonucleoside + Phosphate  (cytosol)
   Genes: k141_45_24

Genes: k141_74_3, k141_26_44, k141_40_3, k141_79_63, k141_45_24, k141_101_23